# 2-Oxocarboxylic acid metabolism - Tuanshanicoccus yangjingiae
KEGG pathway tya01210
Organism: Tuanshanicoccus yangjingiae (Prokaryotes > Bacteria > Bacilli > Tuanshanicoccus)
Genes are placed on KEGG's reference pathway by orthology. The organism may not use every step.
Only part of this genome's gene assignments is listed here.
Class: Pathway map

Reactions
* 2-Oxoglutarate => Succinyl-CoA. 2-Oxoglutarate + CoA + NAD+ <=> Succinyl-CoA + CO2 + NADH + H+ (R08549, EC 1.2.1.105). Catalysed by dihydrolipoyl dehydrogenase: lpdA (JDW14_02125).
* 2-Oxoadipate => Glutaryl-CoA. 2-Oxoadipate + CoA + NAD+ <=> Glutaryl-CoA + CO2 + NADH + H+ (R01933, EC 1.2.1.-). Catalysed by dihydrolipoyl dehydrogenase: lpdA.
* Pyruvate => Acetyl-CoA. Pyruvate + CoA + NAD+ <=> Acetyl-CoA + CO2 + NADH + H+ (R00209, EC 1.2.1.104). Catalysed by pyruvate dehydrogenase E1 component subunit alpha: pdhA (JDW14_02110); dihydrolipoyl dehydrogenase: lpdA.
* 3-Methyl-2-oxobutanoic acid => 2-Methylpropanoyl-CoA. 3-Methyl-2-oxobutanoic acid + CoA + NAD+ <=> 2-Methylpropanoyl-CoA + CO2 + NADH + H+ (R01210, EC 1.2.1.25). Catalysed by dihydrolipoyl dehydrogenase: lpdA.
* (S)-3-Methyl-2-oxopentanoic acid => (S)-2-Methylbutanoyl-CoA. (S)-3-Methyl-2-oxopentanoic acid + CoA + NAD+ <=> (S)-2-Methylbutanoyl-CoA + CO2 + NADH + H+ (R03171, EC 1.2.1.25). Catalysed by dihydrolipoyl dehydrogenase: lpdA.
* 4-Methyl-2-oxopentanoate => 3-Methylbutanoyl-CoA. 4-Methyl-2-oxopentanoate + CoA + NAD+ <=> 3-Methylbutanoyl-CoA + CO2 + NADH + H+ (R01651, EC 1.2.1.25). Catalysed by dihydrolipoyl dehydrogenase: lpdA.
